AGORA2 Salmonella enterica subsp enterica serovar Poona str 2010K 2244: N-glycan degradation
Organism: Salmonella enterica subsp enterica serovar Poona str 2010K 2244
7 reactions and 8 genes.

reaction | equation | compartment | EC | gene rule | PMID
alpha-L-fucoside fucohydrolase | alpha-L-Fucoside + H2O <-> L-fucose + alcohol | cytosol | - | WP_000024771.1 | -
CMP-N-acetylneuraminate:alpha-N-acetylneuraminyl-2,3-beta-D-galactoside alpha-2,8-N-acetylneuraminyltransferase | CMP-N-acetyl-beta-neuraminate(2-) + alpha-N-acetylneuraminosyl-(2->3)-beta-D-galactosyl-(1->4)-beta-D-glucosylceramide(1-) <-> CMP + GD3 + H+ | cytosol | - | WP_000348074.1 or L095_RS0104300 | -
CMP-N-acetylneuraminate:alpha-N-acetylneuraminyl-2,3-beta-D-galactoside alpha-2,8-N-acetylneuraminyltransferase | alpha-N-Acetylneuraminyl-2,3-beta-D-galactosyl-R + CMP-N-acetyl-beta-neuraminate(2-) <-> alpha-N-Acetylneuraminyl-2,8-alpha-N-acetylneuraminyl-2,3-beta-D- galactosyl-R + CMP + H+ | cytosol | - | L095_RS0104300 or WP_000348074.1 | -
Acylneuraminyl hydrolase | N-acetylneuraminate + GT1b <-> GQ1 + H2O | cytosol | - | L095_RS0104815 or WP_000871543.1 | -
Acylneuraminyl hydrolase | N-acetylneuraminate + D-galactosyl-N-acylsphingosine + H+ <-> N-Acetylneuraminyl-Galactosylceramide + H2O | cytosol | - | L095_RS0104815 or WP_000871543.1 | -
Dolichyl-beta-D-mannosyl-phosphate dolichylphosphohydrolase | Dolichyl phosphate D-mannose, human liver homolog + 10 H2O <-> dolichyl phosphate(2-) + 10 H+ + 10 D-Mannose | cytosol | - | WP_001635926.1 | -
UDP-alpha-D-galactose:D-galactosyl-(1->4)-beta-D-glucosyl-R 3-beta-galactosyltransferase | D-Galactosyl-1,4-beta-D-glucosyl-R + UDP-D-galactose(2-) <-> D-Galactosyl-1,3-beta-D-galactosyl-1,4-beta-D-glucosyl-R + H+ + UDP | cytosol | - | L095_RS0110995 or WP_000741216.1 | -